P1_D10 (Mvgnu/glyclact): Transport, Inner Membrane (part 1 of 3)
Organism: an organism or community that the file does not name
396 reactions and 330 genes.
The model file names no subsystems; reactions are grouped by the subsystem or pathway that their identifiers have in BiGG, VMH, KEGG or MetaCyc, so a group may be only a fragment of its pathway.

- 1,2-Diacyl-sn-glycerol (ditetradecanoyl, n-C14:0) [periplasm] → 1,2-Diacyl-sn-glycerol (ditetradecanoyl, n-C14:0) [cytosol]. 1,2 diacylglycerol transport via flipping (periplasm to cytoplasm, n-C14:0), no gene assigned. MetaNetX MNXR94676.
- 1,2-Diacyl-sn-glycerol (dihexadecanoyl, n-C16:0) [periplasm] → 1,2-Diacyl-sn-glycerol (dihexadecanoyl, n-C16:0) [cytosol]. 1,2 diacylglycerol transport via flipping (periplasm to cytoplasm, n-C16:0), no gene assigned. MetaNetX MNXR94678.
- 1,2-Diacyl-sn-glycerol (dioctadecanoyl, n-C18:0) [periplasm] → 1,2-Diacyl-sn-glycerol (dioctadecanoyl, n-C18:0) [cytosol]. 1,2 diacylglycerol transport via flipping (periplasm to cytoplasm, n-C18:0), no gene assigned. MetaNetX MNXR94680.
- 1,2-Diacyl-sn-glycerol (dioctadec-11-enoyl, n-C18:1) [periplasm] → 1,2-Diacyl-sn-glycerol (dioctadec-11-enoyl, n-C18:1) [cytosol]. 1,2 diacylglycerol transport via flipping (periplasm to cytoplasm, n-C18:1), no gene assigned. MetaNetX MNXR94681.
- (R)-Propane-1,2-diol [periplasm] ⇌ (R)-Propane-1,2-diol [cytosol]. (R)-Propane-1,2-diol facilitated transport (periplasm), encoded by AAFPMBHG_01789. MetaNetX MNXR94683.
- (S)-Propane-1,2-diol [periplasm] ⇌ (S)-Propane-1,2-diol [cytosol]. (S)-Propane-1,2-diol facilitated transport (periplasm), encoded by AAFPMBHG_01789. MetaNetX MNXR94684.
- 1,4-alpha-D-glucan [periplasm] + ATP [cytosol] + H2O [cytosol] → 1,4-alpha-D-glucan [cytosol] + ADP [cytosol] + H+ [cytosol] + Phosphate [cytosol]. 1,4-alpha-D-glucan transport via ABC system (periplasm), encoded by (AAFPMBHG_03539 and AAFPMBHG_04092) or (AAFPMBHG_04092 and AAFPMBHG_04093 and AAFPMBHG_04094 and AAFPMBHG_04264). MetaNetX MNXR94693.
- 2,3-diaminopropionate [periplasm] + H+ [periplasm] → 2,3-diaminopropionate [cytosol] + H+ [cytosol]. 2,3-diaminopropionate transport in via proton symport, no gene assigned. MetaNetX MNXR94727.
- 2,5-diketo-D-gluconate [periplasm] + H+ [periplasm] → 2,5-diketo-D-gluconate [cytosol] + H+ [cytosol]. 2 5 diketo D gluconate transport via proton symport  reversible  periplasm, no gene assigned.
- 2-dodecanoyl-sn-glycerol 3-phosphate [periplasm] → 2-dodecanoyl-sn-glycerol 3-phosphate [cytosol]. 2-Acyl-sn-glycero-3-phosphatidate (n-C12:0) transporter via facilitated diffusion (periplasm), encoded by AAFPMBHG_01770. MetaNetX MNXR94743.
- 2-tetradec-7-enoyl-sn-glycerol 3-phosphate [periplasm] → 2-tetradec-7-enoyl-sn-glycerol 3-phosphate [cytosol]. 2-Acyl-sn-glycero-3-phosphatidate (n-C14:1) transporter via facilitated diffusion (periplasm), encoded by AAFPMBHG_01770. MetaNetX MNXR94745.
- 2-hexadec-9-enoyl-sn-glycerol 3-phosphate [periplasm] → 2-hexadec-9-enoyl-sn-glycerol 3-phosphate [cytosol]. 2-Acyl-sn-glycero-3-phosphatidate (n-C16:1) transporter via facilitated diffusion (periplasm), encoded by AAFPMBHG_01770. MetaNetX MNXR94747.
- 2-Acyl-sn-glycero-3-phosphoethanolamine (n-C12:0) [periplasm] → 2-Acyl-sn-glycero-3-phosphoethanolamine (n-C12:0) [cytosol]. 2-Acyl-sn-glycero-3-phosphoethanolamine (n-C12:0) transporter via facilitated diffusion (periplasm), encoded by AAFPMBHG_01770. MetaNetX MNXR94750.
- 2-Acyl-sn-glycero-3-phosphoethanolamine (n-C14:0) [periplasm] → 2-Acyl-sn-glycero-3-phosphoethanolamine (n-C14:0) [cytosol]. 2-Acyl-sn-glycero-3-phosphoethanolamine (n-C14:0) transporter via facilitated diffusion (periplasm), encoded by AAFPMBHG_01770. MetaNetX MNXR94751.
- 2-Acyl-sn-glycero-3-phosphoethanolamine (n-C14:1) [periplasm] → 2-Acyl-sn-glycero-3-phosphoethanolamine (n-C14:1) [cytosol]. 2-Acyl-sn-glycero-3-phosphoethanolamine (n-C14:1) transporter via facilitated diffusion (periplasm), encoded by AAFPMBHG_01770. MetaNetX MNXR94752.
- 2-Acyl-sn-glycero-3-phosphoethanolamine (n-C16:0) [periplasm] → 2-Acyl-sn-glycero-3-phosphoethanolamine (n-C16:0) [cytosol]. 2-Acyl-sn-glycero-3-phosphoethanolamine (n-C16:0) transporter via facilitated diffusion (periplasm), encoded by AAFPMBHG_01770. MetaNetX MNXR94753.
- 2-Acyl-sn-glycero-3-phosphoethanolamine (n-C16:1) [periplasm] → 2-Acyl-sn-glycero-3-phosphoethanolamine (n-C16:1) [cytosol]. 2-Acyl-sn-glycero-3-phosphoethanolamine (n-C16:1) transporter via facilitated diffusion (periplasm), encoded by AAFPMBHG_01770. MetaNetX MNXR94754.
- 2-Acyl-sn-glycero-3-phosphoethanolamine (n-C18:0) [periplasm] → 2-Acyl-sn-glycero-3-phosphoethanolamine (n-C18:0) [cytosol]. 2-Acyl-sn-glycero-3-phosphoethanolamine (n-C18:0) transporter via facilitated diffusion (periplasm), encoded by AAFPMBHG_01770. MetaNetX MNXR94755.
- 2-Acyl-sn-glycero-3-phosphoethanolamine (n-C18:1) [periplasm] → 2-Acyl-sn-glycero-3-phosphoethanolamine (n-C18:1) [cytosol]. 2-Acyl-sn-glycero-3-phosphoethanolamine (n-C18:1) transporter via facilitated diffusion (periplasm), encoded by AAFPMBHG_01770. MetaNetX MNXR94756.
- 2-Acyl-sn-glycero-3-phosphoglycerol (n-C12:0) [periplasm] → 2-Acyl-sn-glycero-3-phosphoglycerol (n-C12:0) [cytosol]. 2-Acyl-sn-glycero-3-phosphoglycerol (n-C12:0) transporter via facilitated diffusion (periplasm), encoded by AAFPMBHG_01770. MetaNetX MNXR94764.
- 2-Acyl-sn-glycero-3-phosphoglycerol (n-C14:0) [periplasm] → 2-Acyl-sn-glycero-3-phosphoglycerol (n-C14:0) [cytosol]. 2-Acyl-sn-glycero-3-phosphoglycerol (n-C14:0) transporter via facilitated diffusion (periplasm), encoded by AAFPMBHG_01770. MetaNetX MNXR94765.
- 2-Acyl-sn-glycero-3-phosphoglycerol (n-C14:1) [periplasm] → 2-Acyl-sn-glycero-3-phosphoglycerol (n-C14:1) [cytosol]. 2-Acyl-sn-glycero-3-phosphoglycerol (n-C14:1) transporter via facilitated diffusion (periplasm), encoded by AAFPMBHG_01770. MetaNetX MNXR94766.
- 2-Acyl-sn-glycero-3-phosphoglycerol (n-C16:0) [periplasm] → 2-Acyl-sn-glycero-3-phosphoglycerol (n-C16:0) [cytosol]. 2-Acyl-sn-glycero-3-phosphoglycerol (n-C16:0) transporter via facilitated diffusion (periplasm), encoded by AAFPMBHG_01770. MetaNetX MNXR94767.
- 2-Acyl-sn-glycero-3-phosphoglycerol (n-C16:1) [periplasm] → 2-Acyl-sn-glycero-3-phosphoglycerol (n-C16:1) [cytosol]. 2-Acyl-sn-glycero-3-phosphoglycerol (n-C16:1) transporter via facilitated diffusion (periplasm), encoded by AAFPMBHG_01770. MetaNetX MNXR94768.
- 2-Acyl-sn-glycero-3-phosphoglycerol (n-C18:0) [periplasm] → 2-Acyl-sn-glycero-3-phosphoglycerol (n-C18:0) [cytosol]. 2-Acyl-sn-glycero-3-phosphoglycerol (n-C18:0) transporter via facilitated diffusion (periplasm), encoded by AAFPMBHG_01770. MetaNetX MNXR94769.
- 2-Acyl-sn-glycero-3-phosphoglycerol (n-C18:1) [periplasm] → 2-Acyl-sn-glycero-3-phosphoglycerol (n-C18:1) [cytosol]. 2-Acyl-sn-glycero-3-phosphoglycerol (n-C18:1) transporter via facilitated diffusion (periplasm), encoded by AAFPMBHG_01770. MetaNetX MNXR94770.
- 2-Dehydro-D-gluconate [periplasm] + H+ [periplasm] → 2-Dehydro-D-gluconate [cytosol] + H+ [cytosol]. 2 ketogluconate transporter, encoded by AAFPMBHG_02102. MetaNetX MNXR94790.
- 2-Oxobutanoate [periplasm] + H+ [periplasm] → 2-Oxobutanoate [cytosol] + H+ [cytosol]. 2-oxobutanoate transport out via proton symport (periplasm), no gene assigned. MetaNetX MNXR94813.
- D-Glycerate 2-phosphate [periplasm] + Phosphate [cytosol] → D-Glycerate 2-phosphate [cytosol] + Phosphate [periplasm]. D Glycerate 2 phosphate phosphate antiporter periplasm, encoded by AAFPMBHG_02307. MetaNetX MNXR94825.
- 3-Phospho-D-glycerate [periplasm] + Phosphate [cytosol] → 3-Phospho-D-glycerate [cytosol] + Phosphate [periplasm]. 3 Phospho D glycerate phosphate antiporter periplasm, encoded by AAFPMBHG_02307. MetaNetX MNXR94972.
- 3,4-Dihydroxybenzoate [periplasm] + H+ [periplasm] → 3,4-Dihydroxybenzoate [cytosol] + H+ [cytosol]. 3,4DHBZ1t LPAREN pp RPAREN, encoded by AAFPMBHG_02247. MetaNetX MNXR94984.
- 4-aminobenzoyl-glutamate [periplasm] + H+ [periplasm] → 4-aminobenzoyl-glutamate [cytosol] + H+ [cytosol]. P-aminobenzoyl glutamate:H+ symporter, no gene assigned.
- 4-Hydroxyphenylacetate [periplasm] + H+ [periplasm] → 4-Hydroxyphenylacetate [cytosol] + H+ [cytosol]. 4 hydroxyphenylacetate transport in via proton symport periplasm, no gene assigned. MetaNetX MNXR95020.
- 4-Hydroxy-L-threonine [periplasm] + H+ [periplasm] → 4-Hydroxy-L-threonine [cytosol] + H+ [cytosol]. 4-hydroxy-L-threonine transport, encoded by AAFPMBHG_01549. MetaNetX MNXR95026.
- 5-Dehydro-D-gluconate [periplasm] + H+ [periplasm] → 5-Dehydro-D-gluconate [cytosol] + H+ [cytosol]. 5-Dehydro-D-gluconate transport via proton symport, reversible (periplasm), encoded by AAFPMBHG_01401. Rhea 28819, 28820; MetaNetX MNXR95066.
- 5-Methylthio-D-ribose [periplasm] + H+ [periplasm] → 5-Methylthio-D-ribose [cytosol] + H+ [cytosol]. 5-Methylthio-D-ribose transport via proton symport (periplasm), no gene assigned. MetaNetX MNXR95090.
- Acetoacetate [periplasm] + H+ [periplasm] → Acetoacetate [cytosol] + H+ [cytosol]. Acetoacetate transport via proton symport  (periplasm), encoded by AAFPMBHG_04908. MetaNetX MNXR95207.
- N-Acetylneuraminate [periplasm] + H+ [periplasm] → N-Acetylneuraminate [cytosol] + H+ [cytosol]. N-acetylneuraminate proton symport (periplasm), encoded by AAFPMBHG_00529. Rhea 28987, 28988; MetaNetX MNXR95291.
- Cis-Aconitate [periplasm] + Sodium [periplasm] → Cis-Aconitate [cytosol] + Sodium [cytosol]. Citrate transport via sodium symport  periplasm, encoded by AAFPMBHG_02759.
- Cis-Aconitate [periplasm] → Cis-Aconitate [cytosol]. Cisaconitate transport periplasm, encoded by AAFPMBHG_00730 and AAFPMBHG_00731 and AAFPMBHG_00732. MetaNetX MNXR95381.
- O-Acetyl-L-serine [cytosol] → O-Acetyl-L-serine [periplasm]. O-Acetyl-L-serine export via facilitated transport, encoded by AAFPMBHG_00406 or AAFPMBHG_02459. Rhea 29659, 29660; MetaNetX MNXR95416.
- Acetate [periplasm] + H+ [periplasm] → Acetate [cytosol] + H+ [cytosol]. Acetate reversible transport via proton symport (periplasm), encoded by AAFPMBHG_03725. MetaNetX MNXR95429.
- Acetate [periplasm] + Sodium [periplasm] → Acetate [cytosol] + Sodium [cytosol]. Na+/Acetate symport (periplasm), encoded by AAFPMBHG_00470. MetaNetX MNXR95430.
- Adenine [periplasm] + H+ [periplasm] → Adenine [cytosol] + H+ [cytosol]. Adenine transport via proton symport (reversible) (periplasm), encoded by AAFPMBHG_01466 or AAFPMBHG_04531. Rhea 28719, 28720; MetaNetX MNXR95446.
- Adenosine [periplasm] + H+ [periplasm] → Adenosine [cytosol] + H+ [cytosol]. Adenosine transport in via proton symport (periplasm), encoded by AAFPMBHG_02888 or AAFPMBHG_04637. Rhea 29987, 29988; MetaNetX MNXR95461.
- 2-Aminoethylphosphonate [periplasm] + ATP [cytosol] + H2O [cytosol] → 2-Aminoethylphosphonate [cytosol] + ADP [cytosol] + H+ [cytosol] + Phosphate [cytosol]. AEP transport via ABC system periplasm, encoded by AAFPMBHG_00596 or AAFPMBHG_02590. Rhea 32775, 32776; MetaNetX MNXR95498.
- Silver [periplasm] → Silver [cytosol]. Copper transport in via permease  no H, no gene assigned.
- Aminoimidazole-riboside [periplasm] ⇌ Aminoimidazole-riboside [cytosol]. Aminoimidazole riboside facilitated transport periplasm, no gene assigned. MetaNetX MNXR95648.
- 2-Oxoglutarate [periplasm] + H+ [periplasm] → 2-Oxoglutarate [cytosol] + H+ [cytosol]. 2-oxoglutarate reversible transport via symport (periplasm), encoded by AAFPMBHG_00399. Rhea 29011, 29012; MetaNetX MNXR95661.
- D-Alanyl-D-alanine [periplasm] + ATP [cytosol] + H2O [cytosol] → ADP [cytosol] + D-Alanyl-D-alanine [cytosol] + H+ [cytosol] + Phosphate [cytosol]. D-alanyl-D-alanine (DalaDala) transport via ABC system (periplasm), encoded by (AAFPMBHG_03428 and AAFPMBHG_04115) or (AAFPMBHG_03428 and AAFPMBHG_04114 and AAFPMBHG_04115) or (AAFPMBHG_01042 and AAFPMBHG_01043 and AAFPMBHG_01044 and AAFPMBHG_01046) or (AAFPMBHG_01043 and AAFPMBHG_01044 and AAFPMBHG_01045 and AAFPMBHG_01046) or (AAFPMBHG_01817 and AAFPMBHG_01818 and AAFPMBHG_01820 and AAFPMBHG_03428) or (AAFPMBHG_01042 and AAFPMBHG_01043 and AAFPMBHG_01044 and AAFPMBHG_01045 and AAFPMBHG_01046) or (AAFPMBHG_01816 and AAFPMBHG_01817 and AAFPMBHG_01818 and AAFPMBHG_01819 and AAFPMBHG_01820). MetaNetX MNXR95677.
- Allantoin [periplasm] + H+ [periplasm] → Allantoin [cytosol] + H+ [cytosol]. Allantoin transport in via proton symport (periplasm), no gene assigned. MetaNetX MNXR95770.
- D-Allose [periplasm] + ATP [cytosol] + H2O [cytosol] → ADP [cytosol] + D-Allose [cytosol] + H+ [cytosol] + Phosphate [cytosol]. D-allose transport via ABC system (periplasm), encoded by AAFPMBHG_03203. MetaNetX MNXR95775.
- L-Asparagine [periplasm] + H+ [periplasm] → L-Asparagine [cytosol] + H+ [cytosol]. L-asparagine reversible transport via proton symport (periplasm), encoded by AAFPMBHG_00881. MetaNetX MNXR96066.
- Arsenite [cytosol] + ATP [cytosol] + H2O [cytosol] → ADP [cytosol] + Arsenite [periplasm] + H+ [cytosol] + Phosphate [cytosol]. Arsenite efflux via ATP hydrolysis (periplasm) (EC 3.6.3.16), encoded by AAFPMBHG_02706. Rhea 11348, 11349; MetaNetX MNXR96072.
- Arsenate [periplasm] + H+ [periplasm] → Arsenate [cytosol] + H+ [cytosol]. Arsenate reversible transport via symport (periplasm), no gene assigned. MetaNetX MNXR96074.
- L-Aspartate [periplasm] + ATP [cytosol] + H2O [cytosol] → ADP [cytosol] + L-Aspartate [cytosol] + H+ [cytosol] + Phosphate [cytosol]. L-aspartate transport via ABC system (periplasm) (EC 3.6.3.21), encoded by AAFPMBHG_03200 or (AAFPMBHG_00204 and AAFPMBHG_00205 and AAFPMBHG_00206) or (AAFPMBHG_00205 and AAFPMBHG_00206 and AAFPMBHG_00208) or (AAFPMBHG_00204 and AAFPMBHG_00205 and AAFPMBHG_00206 and AAFPMBHG_00208) or (AAFPMBHG_04122 and AAFPMBHG_04123 and AAFPMBHG_04848 and AAFPMBHG_04849). Rhea 29039, 29040; MetaNetX MNXR96103.
- L-Aspartate [periplasm] ⇌ L-Aspartate [cytosol]. L-aspartate uptake via facillitated diffusion, encoded by AAFPMBHG_01730.
- L-Aspartate [periplasm] + Succinate [cytosol] ⇌ L-Aspartate [cytosol] + Succinate [periplasm]. Succinate:aspartate antiporter (periplasm), encoded by AAFPMBHG_02644 or AAFPMBHG_02863 or AAFPMBHG_04418. Rhea 29343, 29344; MetaNetX MNXR104611.
- Succinate [periplasm] ⇌ Succinate [cytosol]. Succinate transport via diffusion in (periplasm), encoded by AAFPMBHG_01730.
- Citrate [periplasm] + Succinate [cytosol] → Citrate [cytosol] + Succinate [periplasm]. Citrate transport via succinate antiport (periplasm), encoded by AAFPMBHG_03037. Rhea 28835, 28836; MetaNetX MNXR96752.
- Citrate [cytosol] + H+ [periplasm] → Citrate [periplasm] + H+ [cytosol]. Citrate transport out via proton antiport (periplasm), no gene assigned. MetaNetX MNXR96747.
- Citrate [periplasm] + Sodium [periplasm] → Citrate [cytosol] + Sodium [cytosol]. Citrate transport via sodium symport  periplasm, encoded by AAFPMBHG_02759.
- Citrate [periplasm] + H+ [periplasm] → Citrate [cytosol] + H+ [cytosol]. Citrate proton symport periplasm, encoded by AAFPMBHG_02404. Rhea 32123, 32124; MetaNetX MNXR96746.
- Citrate [periplasm] → Citrate [cytosol]. Citrate transport periplasm, encoded by AAFPMBHG_00730 and AAFPMBHG_00731 and AAFPMBHG_00732. Rhea 33183, 33184; MetaNetX MNXR96756.
- 2 H+ [periplasm] + Succinate [periplasm] → 2 H+ [cytosol] + Succinate [cytosol]. Succinate transport via proton symport (2 H) (periplasm), encoded by AAFPMBHG_03548 or AAFPMBHG_03725. Rhea 29303, 29304; MetaNetX MNXR104620.
- Fumarate [periplasm] + Succinate [cytosol] ⇌ Fumarate [cytosol] + Succinate [periplasm]. Succinate:fumarate antiporter (periplasm), encoded by AAFPMBHG_01310 or AAFPMBHG_02548 or AAFPMBHG_02644 or AAFPMBHG_02863 or AAFPMBHG_04418. Rhea 29323, 29324; MetaNetX MNXR104633.
- Fumarate [periplasm] ⇌ Fumarate [cytosol]. Fumarate transport via diffusion in (periplasm), encoded by AAFPMBHG_01730.
- 3 H+ [periplasm] + Succinate [periplasm] → 3 H+ [cytosol] + Succinate [cytosol]. Succintate transport via proton symport (3 H) (periplasm), encoded by AAFPMBHG_01310 or AAFPMBHG_02548 or AAFPMBHG_02863 or AAFPMBHG_04418. MetaNetX MNXR104621.
- L-Malate [periplasm] + Succinate [cytosol] ⇌ L-Malate [cytosol] + Succinate [periplasm]. Succinate:malate antiporter (periplasm), encoded by AAFPMBHG_02644 or AAFPMBHG_02863 or AAFPMBHG_04418. Rhea 29327, 29328; MetaNetX MNXR97456.
- Succinate [cytosol] + D-tartrate [periplasm] ⇌ Succinate [periplasm] + D-tartrate [cytosol]. Succinate:D-tartrate antiporter (periplasm), encoded by AAFPMBHG_02863. Rhea 34763, 34764; MetaNetX MNXR104642.
- Succinate [cytosol] + L-tartrate [periplasm] ⇌ Succinate [periplasm] + L-tartrate [cytosol]. Tartrate/succinate antiporter (periplasm), encoded by AAFPMBHG_02824. Rhea 29259, 29260; MetaNetX MNXR104723.
- L-Aspartate [periplasm] + 2 H+ [periplasm] → L-Aspartate [cytosol] + 2 H+ [cytosol]. Aspartate transport via proton symport (2 H) (periplasm), encoded by AAFPMBHG_03548. Rhea 29287, 29288; MetaNetX MNXR96104.
- L-Aspartate [periplasm] + 3 H+ [periplasm] → L-Aspartate [cytosol] + 3 H+ [cytosol]. L-asparate transport via proton symport (3 H) (periplasm), encoded by AAFPMBHG_01310 or AAFPMBHG_02548 or AAFPMBHG_02863 or AAFPMBHG_04418. MetaNetX MNXR96105.
- L-Aspartate [periplasm] + H+ [periplasm] → L-Aspartate [cytosol] + H+ [cytosol]. L-aspartate transport in via proton symport (periplasm), encoded by AAFPMBHG_02982. MetaNetX MNXR96106.
- Beta-Alanine [periplasm] + H+ [periplasm] → Beta-Alanine [cytosol] + H+ [cytosol]. Beta-alanine transport in via proton symport (periplasm), encoded by AAFPMBHG_02917 or AAFPMBHG_04445. Rhea 29459, 29460; MetaNetX MNXR96212.
- (R)-3-Hydroxybutanoate [periplasm] + H+ [periplasm] → (R)-3-Hydroxybutanoate [cytosol] + H+ [cytosol]. Transport of (r)-3-hydroxybutanoate [extraorganism-cytosol](passive), encoded by AAFPMBHG_01036. MetaNetX MNXR96249.
- (R)-3-Hydroxybutanoate [periplasm] ⇌ (R)-3-Hydroxybutanoate [cytosol]. R 3 Hydroxy acid transport diffusion C40   periplasm, no gene assigned.
- Biotin [periplasm] + H+ [periplasm] → Biotin [cytosol] + H+ [cytosol]. Biotin transport via proton symport (periplasm), no gene assigned. MetaNetX MNXR96334.
- Butanol [periplasm] + H+ [periplasm] → Butanol [cytosol] + H+ [cytosol]. Butanol transport via proton symport (periplasm), no gene assigned. MetaNetX MNXR96339.
- ATP [cytosol] + Butanesulfonate [periplasm] + H2O [cytosol] → ADP [cytosol] + Butanesulfonate [cytosol] + H+ [cytosol] + Phosphate [cytosol]. Butanesulfonate transport via ABC system (periplasm), encoded by AAFPMBHG_04154 or (AAFPMBHG_02180 and AAFPMBHG_04154) or (AAFPMBHG_02181 and AAFPMBHG_04154) or (AAFPMBHG_00598 and AAFPMBHG_00599 and AAFPMBHG_00600) or (AAFPMBHG_02180 and AAFPMBHG_02181 and AAFPMBHG_04154). MetaNetX MNXR96350.
- Butyrate (n-C4:0) [periplasm] + H+ [periplasm] → Butyrate (n-C4:0) [cytosol] + H+ [cytosol]. Butyrate transport via proton symport, reversible (periplasm), encoded by AAFPMBHG_04908. MetaNetX MNXR96353.
- Benzyl alcohol [periplasm] + H+ [periplasm] → Benzyl alcohol [cytosol] + H+ [cytosol]. Benzyl alcohol transport in via proton symport (periplasm), no gene assigned. MetaNetX MNXR96360.
- Benzaldehyde [periplasm] + H+ [periplasm] → Benzaldehyde [cytosol] + H+ [cytosol]. Benzaldehyde transport in via proton symport (periplasm), no gene assigned. MetaNetX MNXR96363.
- Benzoate [periplasm] + H+ [periplasm] → Benzoate [cytosol] + H+ [cytosol]. Benzoate transport in via proton symport (periplasm), no gene assigned. MetaNetX MNXR96371.
- ATP [cytosol] + Cys Gly [periplasm] + H2O [cytosol] → ADP [cytosol] + Cys Gly [cytosol] + H+ [cytosol] + Phosphate [cytosol]. L-Cysteinylglycine (Cys-Gly) transport via ABC system (periplasm), encoded by (AAFPMBHG_03428 and AAFPMBHG_04115) or (AAFPMBHG_03428 and AAFPMBHG_04114 and AAFPMBHG_04115) or (AAFPMBHG_01817 and AAFPMBHG_01818 and AAFPMBHG_01820 and AAFPMBHG_03428) or (AAFPMBHG_01816 and AAFPMBHG_01817 and AAFPMBHG_01818 and AAFPMBHG_01819 and AAFPMBHG_01820). MetaNetX MNXR96656.
- Trans-Cinnamate [cytosol] ⇌ Trans-Cinnamate [periplasm]. Cinnamic acid transport  diffusion  periplasm, no gene assigned.
- Chloramphenicol [periplasm] → Chloramphenicol [cytosol]. Chloramphenicol transport via diffusion  periplasm to cytosol, no gene assigned.
- CO2 [periplasm] ⇌ CO2 [cytosol]. CO2 transporter via diffusion (periplasm), spontaneous (no gene). MetaNetX MNXR96810.
- ATP [cytosol] + Coprogen [periplasm] + H2O [cytosol] → ADP [cytosol] + Coprogen [cytosol] + H+ [cytosol] + Phosphate [cytosol]. Coprogen transport via ABC system (periplasm), encoded by (AAFPMBHG_00636 and AAFPMBHG_00638) or (AAFPMBHG_00636 and AAFPMBHG_00637 and AAFPMBHG_00638). MetaNetX MNXR96873.
- ATP [cytosol] + L-Carnitine [periplasm] + H2O [cytosol] → ADP [cytosol] + L-Carnitine [cytosol] + H+ [cytosol] + Phosphate [cytosol]. L-carnitine transport via ABC system (periplasm), encoded by AAFPMBHG_02292 or (AAFPMBHG_02290 and AAFPMBHG_02291 and AAFPMBHG_02292). Rhea 38719, 38720; MetaNetX MNXR96905.
- L-Carnitine [periplasm] + H+ [periplasm] → L-Carnitine [cytosol] + H+ [cytosol]. L-carnitine outward transport (H+ antiport), encoded by AAFPMBHG_03724 or AAFPMBHG_04316. MetaNetX MNXR96907.
- L-Carnitine [periplasm] + Gamma-butyrobetaine [cytosol] → L-Carnitine [cytosol] + Gamma-butyrobetaine [periplasm]. Carnitine/butyrobetaine antiporter (periplasm), encoded by AAFPMBHG_04684. Rhea 29427, 29428; MetaNetX MNXR96908.
- ATP [cytosol] + Chromate [periplasm] + H2O [cytosol] → ADP [cytosol] + Chromate [cytosol] + H+ [cytosol] + Phosphate [cytosol]. Chromate transport via ABC system (periplasm), encoded by AAFPMBHG_00596. MetaNetX MNXR96912.
- Cytosine [periplasm] + H+ [periplasm] → Cytosine [cytosol] + H+ [cytosol]. Cytosine transport in via proton symport (periplasm), encoded by AAFPMBHG_00524. Rhea 29935, 29936; MetaNetX MNXR96929.
- ATP [cytosol] + Crotonobetaine [periplasm] + H2O [cytosol] → ADP [cytosol] + Crotonobetaine [cytosol] + H+ [cytosol] + Phosphate [cytosol]. Crotonobetaine transport via ABC system (periplasm), encoded by AAFPMBHG_02292 or (AAFPMBHG_02290 and AAFPMBHG_02291 and AAFPMBHG_02292). MetaNetX MNXR96938.
- Crotonobetaine [periplasm] + H+ [periplasm] ⇌ Crotonobetaine [cytosol] + H+ [cytosol]. Cronobetaine outward transport (H+ antiport), encoded by AAFPMBHG_03724 or AAFPMBHG_04316. MetaNetX MNXR96939.
- ATP [cytosol] + Copper [periplasm] + H2O [cytosol] → ADP [cytosol] + Copper [cytosol] + H+ [cytosol] + Phosphate [cytosol]. Copper transport via ABC system (periplasm) (EC 3.6.3.4), encoded by AAFPMBHG_03931. Rhea 10376, 10377; MetaNetX MNXR96952.
- Hydrogen cyanide [periplasm] + H+ [periplasm] → Hydrogen cyanide [cytosol] + H+ [cytosol]. Cyanate transport via proton symport  periplasm, encoded by AAFPMBHG_04106.
- Cyanate [periplasm] + H+ [periplasm] → Cyanate [cytosol] + H+ [cytosol]. Cyanate transport via proton symport (periplasm), no gene assigned. Rhea 29231, 29232; MetaNetX MNXR96962.
- ATP [cytosol] + D-Cysteine [periplasm] + H2O [cytosol] → ADP [cytosol] + D-Cysteine [cytosol] + H+ [cytosol] + Phosphate [cytosol]. D-cysteine uptake via ABC system (periplasm), no gene assigned. MetaNetX MNXR96996.
- Cytidine [periplasm] + H+ [periplasm] → Cytidine [cytosol] + H+ [cytosol]. Cytidine transport in via proton symport (periplasm), encoded by AAFPMBHG_02888 or AAFPMBHG_04637. Rhea 29983, 29984; MetaNetX MNXR97044.
- Deoxyadenosine [periplasm] + H+ [periplasm] → Deoxyadenosine [cytosol] + H+ [cytosol]. Deoxyadenosine transport in via proton symport (periplasm), encoded by AAFPMBHG_02888 or AAFPMBHG_04637. Rhea 29979, 29980; MetaNetX MNXR97080.
- D-Alanine [periplasm] + H+ [periplasm] → D-Alanine [cytosol] + H+ [cytosol]. D-alanine transport in via proton symport (periplasm), encoded by AAFPMBHG_02917 or AAFPMBHG_04445. Rhea 28903, 28904; MetaNetX MNXR97135.
- Meso-2,6-Diaminoheptanedioate [periplasm] + ATP [cytosol] + H2O [cytosol] → Meso-2,6-Diaminoheptanedioate [cytosol] + ADP [cytosol] + H+ [cytosol] + Phosphate [cytosol]. M-diaminopimelic acid ABC transport (periplasm), encoded by AAFPMBHG_01593. MetaNetX MNXR97146.
- Deoxycytidine [periplasm] + H+ [periplasm] → Deoxycytidine [cytosol] + H+ [cytosol]. Deoxycytidine transport in via proton symport (periplasm), encoded by AAFPMBHG_02888 or AAFPMBHG_04637. Rhea 29975, 29976; MetaNetX MNXR97209.
- 2-Dehydro-3-deoxy-D-gluconate [periplasm] + H+ [periplasm] → 2-Dehydro-3-deoxy-D-gluconate [cytosol] + H+ [cytosol]. 2-dehydro-3-deoxy-D-gluconate transport via proton symport, reversible (periplasm), encoded by AAFPMBHG_03982. Rhea 29943, 29944; MetaNetX MNXR138207.
- Deoxyguanosine [periplasm] + H+ [periplasm] → Deoxyguanosine [cytosol] + H+ [cytosol]. Deoxyguanosine transport in via proton symport (periplasm), encoded by AAFPMBHG_02888. MetaNetX MNXR97325.
- Dihydroxyacetone [periplasm] ⇌ Dihydroxyacetone [cytosol]. Dihydroxyacetone transport via facilitated diffusion (periplasm), no gene assigned. MetaNetX MNXR97367.
- Deoxyinosine [periplasm] + H+ [periplasm] → Deoxyinosine [cytosol] + H+ [cytosol]. Deoxyinosine transport in via proton symport (periplasm), encoded by AAFPMBHG_02888. Rhea 29971, 29972; MetaNetX MNXR97465.
- Deoxyribose [periplasm] + H+ [periplasm] → Deoxyribose [cytosol] + H+ [cytosol]. Deoxy D ribose transport via proton symport periplasm, encoded by AAFPMBHG_03097. MetaNetX MNXR97784.
- H+ [periplasm] + D-Serine [periplasm] → H+ [cytosol] + D-Serine [cytosol]. D-serine transport in via proton symport (periplasm), encoded by AAFPMBHG_02917 or AAFPMBHG_04445. MetaNetX MNXR97798.
- Deoxyuridine [periplasm] + H+ [periplasm] → Deoxyuridine [cytosol] + H+ [cytosol]. Deoxyuridine transport in via proton symport (periplasm), encoded by AAFPMBHG_02888 or AAFPMBHG_04637. Rhea 29967, 29968; MetaNetX MNXR97820.
- D-Xylonate [periplasm] ⇌ D-Xylonate [cytosol]. D-xylonate reversible tranposrt (periplasm), no gene assigned.
- 1-deoxy-D-xylulose [periplasm] + H+ [periplasm] → 1-deoxy-D-xylulose [cytosol] + H+ [cytosol]. 1-deoxy-d-xyluose transport, no gene assigned. MetaNetX MNXR97834.
- H+ [periplasm] + D-Lactate [periplasm] ⇌ H+ [cytosol] + D-Lactate [cytosol]. D-lactate transport via proton symport (periplasm), encoded by AAFPMBHG_02250. MetaNetX MNXR97838.
- Ethanolamine [periplasm] + H+ [periplasm] → Ethanolamine [cytosol] + H+ [cytosol]. Ethanolamine transport in via proton symport, encoded by AAFPMBHG_00582. MetaNetX MNXR97975.
- ATP [cytosol] + Ethanesulfonate [periplasm] + H2O [cytosol] → ADP [cytosol] + Ethanesulfonate [cytosol] + H+ [cytosol] + Phosphate [cytosol]. Ethanesulfonate transport via ABC system (periplasm), encoded by AAFPMBHG_04154 or (AAFPMBHG_02180 and AAFPMBHG_04154) or (AAFPMBHG_02181 and AAFPMBHG_04154) or (AAFPMBHG_02180 and AAFPMBHG_02181 and AAFPMBHG_04154). MetaNetX MNXR97977.
- Ethanol [periplasm] ⇌ Ethanol [cytosol]. Ethanol reversible transport via diffusion (periplasm), spontaneous (no gene). Rhea 35267, 35268; MetaNetX MNXR97980.
- D-Fructose 6-phosphate [periplasm] + 2 Phosphate [cytosol] → D-Fructose 6-phosphate [cytosol] + 2 Phosphate [periplasm]. Fructose-6-phosphate transport via phosphate antiport (periplasm), encoded by AAFPMBHG_04892. MetaNetX MNXR99079.
- ATP [cytosol] + CoA [cytosol] + H+ [periplasm] + Isobutyrate [periplasm] → AMP [cytosol] + H+ [cytosol] + Isobutyryl-CoA [cytosol] + Diphosphate [cytosol]. Fatty-acid--CoA ligase (isobutanoate transport via vectoral Co-A coupling), no gene assigned. MetaNetX MNXR99199.
- 3-Methylbutanoic acid [periplasm] + ATP [cytosol] + CoA [cytosol] + H+ [periplasm] → AMP [cytosol] + H+ [cytosol] + Isovaleryl-CoA [cytosol] + Diphosphate [cytosol]. Fatty-acid--CoA ligase (isovalerate transport via vectoral Co-A coupling), no gene assigned. MetaNetX MNXR99202.
- ATP [cytosol] + CoA [cytosol] + H+ [periplasm] + Pentanoate [periplasm] → AMP [cytosol] + H+ [cytosol] + Diphosphate [cytosol] + Pentanoyl-CoA [cytosol]. Fatty-acid--CoA ligase (pentanoate / valerate transport via vectoral Co-A coupling), no gene assigned. MetaNetX MNXR99203.
- FAD [cytosol] → FAD [periplasm]. FAD transporter, periplasm, encoded by AAFPMBHG_00267.
- Formaldehyde [periplasm] ⇌ Formaldehyde [cytosol]. Formaldehyde transport via diffusion (periplasm), spontaneous (no gene). MetaNetX MNXR99238.
- Fe2+ [periplasm] + GTP [cytosol] + H2O [cytosol] → Fe2+ [cytosol] + GDP [cytosol] + H+ [cytosol] + Phosphate [cytosol]. Iron (II) transport via ABC system (GTP) (periplasm), encoded by AAFPMBHG_01490 or AAFPMBHG_03869. MetaNetX MNXR99502.
- Iron (Fe3+) [periplasm] + GTP [cytosol] + H2O [cytosol] → Iron (Fe3+) [cytosol] + GDP [cytosol] + H+ [cytosol] + Phosphate [cytosol]. Iron (III) transport via ABC system (GTP) (periplasm), encoded by AAFPMBHG_03869. MetaNetX MNXR99513.
- ATP [cytosol] + Enterochelin [cytosol] + H2O [cytosol] → ADP [cytosol] + Enterochelin [periplasm] + H+ [cytosol] + Phosphate [cytosol]. Enterochelin transport2 via ABC system periplasm, encoded by AAFPMBHG_01316. MetaNetX MNXR99542.
- Enterochelin [cytosol] + H+ [periplasm] → Enterochelin [periplasm] + H+ [cytosol]. Enterochelin transport (secretion), encoded by AAFPMBHG_02506. Rhea 29435, 29436; MetaNetX MNXR99550.
- FMN C17H19N4O9P [cytosol] → FMN C17H19N4O9P [periplasm]. FMN transporter, periplasm, encoded by AAFPMBHG_00267.
- Formamide [cytosol] ⇌ Formamide [periplasm]. Formamide transport, no gene assigned. MetaNetX MNXR99611.
- Fructoselysine [periplasm] + H+ [periplasm] → Fructoselysine [cytosol] + H+ [cytosol]. Fructoselysine transport via proton symport (periplasm), no gene assigned. MetaNetX MNXR99656.
- D-Fructuronate [periplasm] + H+ [periplasm] → D-Fructuronate [cytosol] + H+ [cytosol]. D-fructuronate transport via proton symport, reversible (periplasm), encoded by AAFPMBHG_04408. Rhea 28871, 28872; MetaNetX MNXR99658.
- L-Fucose [periplasm] + H+ [periplasm] → L-Fucose [cytosol] + H+ [cytosol]. L-fucose transport via proton symport (periplasm), no gene assigned. MetaNetX MNXR99703.
- Fumarate [periplasm] + 2 H+ [periplasm] → Fumarate [cytosol] + 2 H+ [cytosol]. Fumarate transport via proton symport (2 H) (periplasm), encoded by AAFPMBHG_03548. Rhea 29331, 29332; MetaNetX MNXR99711.
- Fumarate [periplasm] + 3 H+ [periplasm] → Fumarate [cytosol] + 3 H+ [cytosol]. Fumarate transport via proton symport (3 H) (periplasm), encoded by AAFPMBHG_01310 or AAFPMBHG_02548 or AAFPMBHG_02644 or AAFPMBHG_02863 or AAFPMBHG_04418. MetaNetX MNXR99712.
- ATP [cytosol] + Sn-Glycero-3-phosphocholine [periplasm] + H2O [cytosol] → ADP [cytosol] + Sn-Glycero-3-phosphocholine [cytosol] + H+ [cytosol] + Phosphate [cytosol]. Sn-glycerol-3-phosphocholine transport via ABC system (periplasm), encoded by AAFPMBHG_03539 or (AAFPMBHG_00546 and AAFPMBHG_00547 and AAFPMBHG_00548 and AAFPMBHG_00549). MetaNetX MNXR99873.
- ATP [cytosol] + Sn-Glycero-3-phosphoethanolamine [periplasm] + H2O [cytosol] → ADP [cytosol] + Sn-Glycero-3-phosphoethanolamine [cytosol] + H+ [cytosol] + Phosphate [cytosol]. Sn-glycerol-3-phosphoethanolamine transport via ABC system (periplasm), encoded by AAFPMBHG_03539 or (AAFPMBHG_00546 and AAFPMBHG_00547 and AAFPMBHG_00548 and AAFPMBHG_00549). MetaNetX MNXR99883.
- ATP [cytosol] + Glycerophosphoglycerol [periplasm] + H2O [cytosol] → ADP [cytosol] + Glycerophosphoglycerol [cytosol] + H+ [cytosol] + Phosphate [cytosol]. Sn-glycerol-3-phosphoglycerol transport via ABC system (periplasm), encoded by AAFPMBHG_03539 or (AAFPMBHG_00546 and AAFPMBHG_00547 and AAFPMBHG_00548 and AAFPMBHG_00549). MetaNetX MNXR99885.
- ATP [cytosol] + Sn-Glycero-3-phospho-1-inositol [periplasm] + H2O [cytosol] → ADP [cytosol] + Sn-Glycero-3-phospho-1-inositol [cytosol] + H+ [cytosol] + Phosphate [cytosol]. Sn-glycerol-3-phosphoethanolamine transport via ABC system (periplasm), encoded by AAFPMBHG_03539 or (AAFPMBHG_00546 and AAFPMBHG_00547 and AAFPMBHG_00548 and AAFPMBHG_00549). MetaNetX MNXR99887.
- ATP [cytosol] + Glycerophosphoserine [periplasm] + H2O [cytosol] → ADP [cytosol] + Glycerophosphoserine [cytosol] + H+ [cytosol] + Phosphate [cytosol]. Sn-glycerol-3-phosphoserine transport via ABC system (periplasm), encoded by AAFPMBHG_03539 or (AAFPMBHG_00546 and AAFPMBHG_00547 and AAFPMBHG_00548 and AAFPMBHG_00549). MetaNetX MNXR99892.
- D-Glucose 6-phosphate [periplasm] + 2 Phosphate [cytosol] → D-Glucose 6-phosphate [cytosol] + 2 Phosphate [periplasm]. Glucose-6-phosphate transport via phosphate antiport (periplasm), encoded by AAFPMBHG_04892. MetaNetX MNXR99913.
- L-Galactonate [periplasm] + H+ [periplasm] → L-Galactonate [cytosol] + H+ [cytosol]. L-galactonate transport via proton symport (periplasm), encoded by AAFPMBHG_00670. Rhea 28823, 28824; MetaNetX MNXR99958.
- D-Galactonate [periplasm] + H+ [periplasm] → D-Galactonate [cytosol] + H+ [cytosol]. D-galactonate transport via proton symport (periplasm), no gene assigned. Rhea 29835, 29836; MetaNetX MNXR99960.
- D-Galactarate [periplasm] + H+ [periplasm] → D-Galactarate [cytosol] + H+ [cytosol]. D-galactarte transport via proton symport, reversible (periplasm), encoded by AAFPMBHG_00871 or AAFPMBHG_01291 or AAFPMBHG_03278. MetaNetX MNXR99962.
- D-Galacturonate [periplasm] + H+ [periplasm] → D-Galacturonate [cytosol] + H+ [cytosol]. D-galacturonate transport via proton symport, reversible (periplasm), encoded by AAFPMBHG_02662 or (AAFPMBHG_01441 and AAFPMBHG_01442 and AAFPMBHG_01443). MetaNetX MNXR100020.